Lactobacillus agilis strain UMNLA6 (Tjmoutinho/Lactobacillus): Reactions with no subsystem (part 1 of 2)
Organism: Ligilactobacillus agilis
273 reactions and 206 genes.

1. N-Acyl-L-aspartate amidohydrolase (rxn00390_c), EC 3.5.1.15
   H2O + N-Acyl-L-aspartate <-> L-Aspartate + Carboxylic acid  (cytosol)
   Genes: 1601_._7_._peg_._653

2. aminopeptidase (rxn12637_c), EC 3.4.13.18
   H2O + gly-asp-L <-> Glycine + L-Aspartate  (cytosol)
   Genes: 1601_._7_._peg_._917 or 1601_._7_._peg_._1221

3. Gly-Phe aminopeptidase (rxn12846_c), EC 3.4.11.2
   H2O + Gly-Phe <-> Glycine + L-Phenylalanine  (cytosol)
   Genes: 1601_._7_._peg_._917 or 1601_._7_._peg_._1221

4. aminopeptidase (rxn12641_c), EC 3.4.13.18
   H2O + L-alanylglycine <-> Glycine + L-Alanine  (cytosol)
   Genes: 1601_._7_._peg_._917 or 1601_._7_._peg_._1221

5. Gly-Try aminopeptidase (rxn12847_c), EC 3.4.11.2
   H2O + Gly-Tyr <-> Glycine + L-Tyrosine  (cytosol)
   Genes: 1601_._7_._peg_._917 or 1601_._7_._peg_._1221

6. aminopeptidase (rxn12646_c), EC 3.4.13.18
   H2O + Gly-Gln <-> Glycine + L-Glutamine  (cytosol)
   Genes: 1601_._7_._peg_._917 or 1601_._7_._peg_._1221

7. Gly-Cys aminopeptidase (rxn12844_c), EC 3.4.11.2
   H2O + Gly-Cys <-> Glycine + L-Cysteine  (cytosol)
   Genes: 1601_._7_._peg_._917 or 1601_._7_._peg_._1221

8. methionyl aminopeptidase (rxn12634_c)
   H2O + gly-glu-L <-> L-Glutamate + Glycine  (cytosol)
   Genes: 1601_._7_._peg_._917 or 1601_._7_._peg_._1221

9. 10-Formyltetrahydrofolate:L-glutamate ligase (ADP-forming) (rxn01210_c), EC 6.3.2.12, 6.3.2.17
   ATP + L-Glutamate + 10-Formyltetrahydrofolate -> ADP + Phosphate + H+ + 10-Formyl-THF-L-glutamate  (cytosol)
   Genes: 1601_._7_._peg_._2065 and 1601_._7_._peg_._2065

10. methionyl aminopeptidase (rxn12640_c)
   H2O + ala-L-glu-L <-> L-Glutamate + L-Alanine  (cytosol)
   Genes: 1601_._7_._peg_._917 or 1601_._7_._peg_._1221

11. 4-Hydroxy-L-glutamate:2-oxoglutarate aminotransferase (rxn02339_c), EC 2.6.1.23
   2-Oxoglutarate + 4-Hydroxy-L-glutamate <-> L-Glutamate + 4-Hydroxy-2-oxoglutarate  (cytosol)
   Genes: 1601_._7_._peg_._1384 or 1601_._7_._peg_._1391 or 1601_._7_._peg_._1530 or 1601_._7_._peg_._708 or 1601_._7_._peg_._856

12. ATP:L-glutamate 1-phosphotransferase (rxn00181_c), EC 2.7.2.13
   ATP + L-Glutamate + H+ <-> ADP + L-Glutamyl 1-phosphate  (cytosol)
   Genes: 1601_._7_._peg_._106

13. GramPositiveBiomass auto biomass (bio1)
   41.2914 ATP + 0.00793966 NAD + 0.00793966 NADP + 0.00793966 CoA + 0.00793966 FAD + 0.00793966 Pyridoxal phosphate + 0.00793966 S-Adenosyl-L-methionine + 0.261005 L-Glutamate + 0.00793966 Heme + 0.00793966 Mn2+ + 0.409331 Glycine + 0.00793966 Zn2+ + 0.267561 L-Alanine + 0.0424026 GTP + 0.323695 L-Lysine + 0.148326 L-Aspartate + 0.00793966 GSH + 0.00793966 Sulfate + 0.193398 L-Arginine + 0.0261242 CTP + 0.261005 L-Glutamine + 0.216753 L-Serine + 0.00793966 TPP + 0.00793966 Cu2+ + 0.113498 L-Methionine + 0.0282247 UTP + 0.00793966 Ca2+ + 0.0544956 L-Tryptophan + 0.176189 L-Phenylalanine + 41.257 H+ + 0.11104 L-Tyrosine + 0.056954 L-Cysteine + 0.00793966 Tetrahydrofolate + 0.00793966 Cl- + 0.34746 L-Leucine + 0.0157734 dATP + 0.00793966 Putrescine + 0.0819482 L-Histidine + 0.161028 L-Proline + 0.148326 L-Asparagine + 0.00793966 Co2+ + 0.307716 L-Valine + 0.186842 L-Threonine + 0.00793966 Calomide + 0.00793966 10-Formyltetrahydrofolate + 0.00793966 K+ + 0.00793966 Riboflavin + 0.0111024 dGTP + 0.00793966 Mg + 0.00793966 Spermidine + 0.270429 L-Isoleucine + 0.00793966 5-Methyltetrahydrofolate + 0.0111024 dCTP + 0.0157734 TTP + 0.00793966 Siroheme + 0.00180606 Bactoprenyl diphosphate + 0.00793966 Fe2+ + 0.00793966 fe3 + 0.00180606 tcam + 0.00793966 ACP + 0.00793966 2-Demethylmenaquinone 8 + 0.00793966 Menaquinone 8 + 0.00858713 phosphatidylethanolamine dioctadecanoyl + 0.00858713 Phosphatidylglycerol dioctadecanoyl + 0.00793966 Ubiquinone-8 + 0.00180606 Peptidoglycan polymer (n subunits) + 0.00180606 glycerol teichoic acid (n=45), linked, unsubstituted + 0.00180606 glycerol teichoic acid (n=45), linked, D-ala substituted + 0.00180606 glycerol teichoic acid (n=45), linked, glucose substituted + 0.00858713 Diisoheptadecanoylphosphatidylethanolamine + 0.00858713 Dianteisoheptadecanoylphosphatidylethanolamine + 0.00858713 Diisoheptadecanoylphosphatidylglycerol + 0.00858713 Dianteisoheptadecanoylphosphatidylglycerol + 0.00180606 Stearoyllipoteichoic acid (n=24), linked, unsubstituted + 0.00180606 Isoheptadecanoyllipoteichoic acid (n=24), linked, unsubstituted + 0.00180606 Anteisoheptadecanoyllipoteichoic acid (n=24), linked, unsubstituted + 0.00180606 Stearoyllipoteichoic acid (n=24), linked, glucose substituted + 0.00180606 Isoheptadecanoyllipoteichoic acid (n=24), linked, glucose substituted + 0.00180606 Anteisoheptadecanoyllipoteichoic acid (n=24), linked, glucose substituted + 0.00180606 Stearoyllipoteichoic acid (n=24), linked, N-acetyl-D-glucosamine + 0.00180606 Isoheptadecanoyllipoteichoic acid (n=24), linked, N-acetyl-D-glucosamine + 0.00180606 Anteisoheptadecanoyllipoteichoic acid (n=24), linked, N-acetyl-D-glucosamine + 0.00180606 Stearoyllipoteichoic acid (n=24), linked, D-alanine substituted + 0.00180606 Isoheptadecanoyllipoteichoic acid (n=24), linked, D-alanine substituted + 0.00180606 Anteisoheptadecanoyllipoteichoic acid (n=24), linked, D-alanine substituted + 0.00858713 Stearoylcardiolipin (B. subtilis) + 0.00858713 Isoheptadecanoylcardiolipin (B. subtilis) + 0.00858713 Anteisoheptadecanoylcardiolipin (B. subtilis) + Protein biosynthesis + DNA replication + RNA transcription -> 45.354 H2O + 41.257 ADP + 41.2491 Phosphate + 0.184898 PPi + 0.00793966 Dimethylbenzimidazole + 0.00793966 Cobinamide + Biomass + 0.00793966 apo-ACP + 0.00722423 Peptidoglycan polymer (n-1 subunits)  (cytosol)

14. Peptidoglycan subunit synthesis (rxn10199_c)
   Undecaprenyl-diphospho-N-acetylmuramoyl--N-acetylglucosamine-L-ala-D-glu-meso-2-6-diaminopimeloyl-D-ala-D-ala + Peptidoglycan polymer (n-1 subunits) <-> Bactoprenyl diphosphate + Peptidoglycan polymer (n subunits)  (cytosol)
   Genes: 1601_._7_._peg_._1261 or 1601_._7_._peg_._1977 or 1601_._7_._peg_._36 or 1601_._7_._peg_._852

15. Teichoic acid (glucose substituted) export (rxn10195_c), EC 3.6.3.40
   Prenol-45n teichoic acid-glucose substituted + Peptidoglycan polymer (n-1 subunits) -> H+ + Undecaprenylphosphate + glycerol teichoic acid (n=45), linked, glucose substituted  (cytosol)

16. Teichoic acid (unsubstituted) export (rxn10194_c), EC 3.6.3.40
   Prenol-45n teichoic acid + Peptidoglycan polymer (n-1 subunits) -> H+ + Undecaprenylphosphate + glycerol teichoic acid (n=45), linked, unsubstituted  (cytosol)

17. Teichoic acid (D-alanine substituted) export (rxn10196_c), EC 3.6.3.40
   Prenol-45n teichoic acid-alanine substituted + Peptidoglycan polymer (n-1 subunits) -> H+ + Undecaprenylphosphate + glycerol teichoic acid (n=45), linked, D-ala substituted  (cytosol)

18. methionyl aminopeptidase (rxn12644_c)
   H2O + ala-L-Thr-L <-> L-Alanine + L-Threonine  (cytosol)
   Genes: 1601_._7_._peg_._917 or 1601_._7_._peg_._1221

19. aminopeptidase (rxn12639_c), EC 3.4.13.18
   H2O + Ala-Gln <-> L-Alanine + L-Glutamine  (cytosol)
   Genes: 1601_._7_._peg_._917 or 1601_._7_._peg_._1221

20. aminopeptidase (rxn12633_c), EC 3.4.13.18
   H2O + ala-L-asp-L <-> L-Alanine + L-Aspartate  (cytosol)
   Genes: 1601_._7_._peg_._917 or 1601_._7_._peg_._1221

21. aminopeptidase (rxn12642_c), EC 3.4.13.18
   H2O + Ala-His <-> L-Alanine + L-Histidine  (cytosol)
   Genes: 1601_._7_._peg_._917 or 1601_._7_._peg_._1221

22. methionyl aminopeptidase (rxn12636_c)
   H2O + H+ + met-L-ala-L <-> L-Alanine + L-Methionine  (cytosol)
   Genes: 1601_._7_._peg_._917 or 1601_._7_._peg_._1221

23. aminopeptidase (rxn12635_c), EC 3.4.13.18
   H2O + Gly-Met <-> Glycine + L-Methionine  (cytosol)
   Genes: 1601_._7_._peg_._917 or 1601_._7_._peg_._1221

24. Gly-Leu aminopeptidase (rxn12845_c), EC 3.4.11.2
   H2O + Gly-Leu <-> Glycine + L-Leucine  (cytosol)
   Genes: 1601_._7_._peg_._917 or 1601_._7_._peg_._1221

25. Glycodeoxycholate amidohydrolase (rxn03094_c), EC 3.5.1.24
   H2O + Glycodeoxycholate <-> Glycine + Deoxycholate  (cytosol)
   Genes: 1601_._7_._peg_._486 or 1601_._7_._peg_._880

26. methionyl aminopeptidase (rxn12645_c)
   H2O + gly-asn-L <-> Glycine + L-Asparagine  (cytosol)
   Genes: 1601_._7_._peg_._917 or 1601_._7_._peg_._1221

27. Taurodeoxycholate amidohydrolase (rxn03095_c), EC 3.5.1.24
   H2O + Taurodeoxycholate <-> Taurine + Deoxycholate  (cytosol)
   Genes: 1601_._7_._peg_._486 or 1601_._7_._peg_._880

28. L-Histidinol:NAD+ oxidoreductase (rxn00859_c), EC 1.1.1.23
   H2O + 2 NAD + L-Histidinol <-> 2 NADH + 3 H+ + L-Histidine  (cytosol)
   Genes: 1601_._7_._peg_._767

29. thiazole phosphate synthesis (rxn09310_c)
   ATP + L-Tyrosine + L-Cysteine + 1-deoxy-D-xylulose5-phosphate -> H2O + CO2 + PPi + AMP + L-Alanine + 2 H+ + 4-Methyl-5--2-phosphoethyl-thiazole + 4-Hydroxy-benzylalcohol  (cytosol)
   Genes: 1601_._7_._peg_._2103

30. O-Acylcarnitine acylhydrolase (rxn06062_c), EC 3.1.1.28
   H2O + O-Acylcarnitine <-> Carboxylic acid + H+ + Carnitine  (cytosol)
   Genes: 1601_._7_._peg_._1115

31. Acyl-CoA hydrolase (rxn05824_c), EC 3.1.2.18, 3.1.2.19, 3.1.2.20
   H2O + Acyl-CoA <-> CoA + Carboxylic acid + 2 H+  (cytosol)
   Genes: 1601_._7_._peg_._567

32. rxn07056 (rxn07056_c), EC 3.5.1.1, 3.5.1.12, 3.5.1.19
   H2O + Amide <-> NH3 + Carboxylic acid  (cytosol)
   Genes: 1601_._7_._peg_._1072 or 1601_._7_._peg_._1258

33. citrate hydroxymutase (rxn00973_c), EC 4.2.1.3
   Citrate <-> Isocitrate  (cytosol)
   Genes: 1601_._7_._peg_._514

34. [Acyl-carrier-protein] acetyltransferase (rxn05457_c)
   CoA + Myristoyl-ACP <-> Myristoyl-CoA + ACP  (cytosol)
   Genes: 1601_._7_._peg_._719

35. stearyl-ACP:[acyl-carrier-protein] transferase (rxn05459_c), EC 2.3.1.3
   CoA + H+ + Octodecanoyl-ACP <-> strcoa + ACP  (cytosol)
   Genes: 1601_._7_._peg_._719

36. 13-methyl-tetra-decanoyl-ACP:[acyl-carrier-protein] transferase (rxn05453_c), EC 2.3.1.0
   CoA + 2 H+ + 13-methyl-tetra-decanoyl-ACP <-> fa3coa + ACP  (cytosol)
   Genes: 1601_._7_._peg_._719

37. 2-methylbutanoyl-CoA:[acyl-carrier-protein] transferase (rxn05358_c), EC 2.3.1.0
   2-Methylbutyryl-CoA + ACP <-> CoA + H+ + 2-methylbutyryl-ACP  (cytosol)
   Genes: 1601_._7_._peg_._719

38. 4-methyl-3-oxo-hexanoyl-ACP:malonyl-[acyl-carrier-protein] C-acyltransferase (decarboxylating) (rxn05359_c), EC 2.3.1.0
   Malonyl-acyl-carrierprotein- + 2-methylbutyryl-ACP -> CO2 + ACP + 4-methyl-3-oxo-hexanoyl-ACP  (cytosol)
   Genes: (1601_._7_._peg_._276 or 1601_._7_._peg_._721) and 1601_._7_._peg_._717

39. 2-methylpropionyl-CoA:[acyl-carrier-protein] transferase (rxn05408_c), EC 2.3.1.0
   Isobutyryl-CoA + ACP <-> CoA + H+ + isobutyryl-ACP  (cytosol)
   Genes: 1601_._7_._peg_._719

40. 2-methylpropionyl-ACP:malonyl-[acyl-carrier-protein] C-acyltransferase (decarboxylating) (rxn05409_c), EC 2.3.1.0
   Malonyl-acyl-carrierprotein- + isobutyryl-ACP -> CO2 + ACP + 4-methyl-3-oxo-pentanoyl-ACP  (cytosol)
   Genes: (1601_._7_._peg_._276 or 1601_._7_._peg_._721) and 1601_._7_._peg_._717

41. 14-methyl-hexa-decanoyl-ACP:[acyl-carrier-protein] transferase (rxn05452_c), EC 2.3.1.0
   CoA + 2 H+ + 14-methyl-hexa-decanoyl-ACP <-> fa12coa + ACP  (cytosol)
   Genes: 1601_._7_._peg_._719

42. anteisoheptadecanoyl-1-acylglycerol-3-phosphate O-acyltransferase (rxn10215_c), EC 2.3.1.51
   fa12coa + 1-anteisoheptadecanoyl-sn-glycerol 3-phosphate -> CoA + H+ + 1,2-dianteisoheptadecanoyl-sn-glycerol 3-phosphate  (cytosol)

43. anteisoheptadecanoyl-Diacylglycerol kinase (rxn10254_c), EC 2.7.1.107
   ATP + 1,2-Dianteisoheptadecanoyl-sn-glycerol <-> ADP + 1,2-dianteisoheptadecanoyl-sn-glycerol 3-phosphate  (cytosol)
   Genes: 1601_._7_._peg_._1957

44. anteisoheptadecanoyl-phosphatidate cytidylyltransferase (rxn10221_c), EC 2.7.7.41
   CTP + 1,2-dianteisoheptadecanoyl-sn-glycerol 3-phosphate <-> PPi + H+ + CDP-1,2-dianteisoheptadecanoylglycerol  (cytosol)
   Genes: 1601_._7_._peg_._1046

45. anteisoheptadecanoyl-CDPdiacylglycerol:sn-glycerol-3-phosphate 3-phosphatidyltransferase (rxn10260_c), EC 2.7.8.5
   Glycerol-3-phosphate + CDP-1,2-dianteisoheptadecanoylglycerol <-> CMP + Dianteisoheptadecanoylphosphatidylglycerophosphate  (cytosol)
   Genes: 1601_._7_._peg_._1104

46. anteisoheptadecanoyl-Phosphatidylglycerophosphate phosphohydrolase (rxn10266_c), EC 3.1.3.27
   H2O + Dianteisoheptadecanoylphosphatidylglycerophosphate -> Phosphate + H+ + Dianteisoheptadecanoylphosphatidylglycerol  (cytosol)

47. anteisoheptadecanoyl-cardiolipin synthase (rxn10338_c)
   2 Dianteisoheptadecanoylphosphatidylglycerol -> Glycerol + Anteisoheptadecanoylcardiolipin (B. subtilis)  (cytosol)

48. anteisoheptadecanoyl-CDPdiacylglycerol-serine O-phosphatidyltransferase (rxn10227_c), EC 2.7.8.8
   L-Serine + CDP-1,2-dianteisoheptadecanoylglycerol -> CMP + 2 H+ + Dianteisoheptadecanoylphosphatidylserine  (cytosol)

49. anteisoheptadecanoyl-phosphatidylserine decarboxylase (rxn10233_c), EC 4.1.1.65
   2 H+ + Dianteisoheptadecanoylphosphatidylserine -> CO2 + Dianteisoheptadecanoylphosphatidylethanolamine  (cytosol)

50. anteisoheptadecanoyl-glycerol-3-phosphate O-acyltransferase (rxn10206_c), EC 2.3.1.15
   Glycerol-3-phosphate + fa12coa -> CoA + 1-anteisoheptadecanoyl-sn-glycerol 3-phosphate  (cytosol)

51. 12-methyl-tetra-decanoyl-ACP:[acyl-carrier-protein] transferase (rxn05451_c), EC 2.3.1.0
   CoA + 2 H+ + 12-methyl-tetra-decanoyl-ACP <-> fa4coa + ACP  (cytosol)
   Genes: 1601_._7_._peg_._719

52. 12-methyl-tridecanoyl-ACP:[acyl-carrier-protein] transferase (rxn05455_c), EC 2.3.1.0
   CoA + 2 H+ + 12-methyl-tridecanoyl-ACP <-> fa1coa + ACP  (cytosol)
   Genes: 1601_._7_._peg_._719

53. 15-methyl-hexa-decanoyl-ACP:[acyl-carrier-protein] transferase (rxn05454_c), EC 2.3.1.0
   CoA + 2 H+ + 15-methyl-hexa-decanoyl-ACP <-> fa11coa + ACP  (cytosol)
   Genes: 1601_._7_._peg_._719

54. isoheptadecanoyl-glycerol-3-phosphate O-acyltransferase (rxn10205_c), EC 2.3.1.15
   Glycerol-3-phosphate + fa11coa -> CoA + 1-isoheptadecanoyl-sn-glycerol 3-phosphate  (cytosol)

55. isoheptadecanoyl-1-acylglycerol-3-phosphate O-acyltransferase (rxn10214_c), EC 2.3.1.51
   fa11coa + 1-isoheptadecanoyl-sn-glycerol 3-phosphate -> CoA + H+ + 1,2-diisoheptadecanoyl-sn-glycerol 3-phosphate  (cytosol)

56. isoheptadecanoyl-Diacylglycerol kinase (rxn10253_c), EC 2.7.1.107
   ATP + 1,2-Diisoheptadecanoyl-sn-glycerol <-> ADP + 1,2-diisoheptadecanoyl-sn-glycerol 3-phosphate  (cytosol)
   Genes: 1601_._7_._peg_._1957

57. isoheptadecanoyl-phosphatidate cytidylyltransferase (rxn10220_c), EC 2.7.7.41
   CTP + 1,2-diisoheptadecanoyl-sn-glycerol 3-phosphate <-> PPi + H+ + CDP-1,2-diisoheptadecanoylglycerol  (cytosol)
   Genes: 1601_._7_._peg_._1046

58. isoheptadecanoyl-CDPdiacylglycerol:sn-glycerol-3-phosphate 3-phosphatidyltransferase (rxn10259_c), EC 2.7.8.5
   Glycerol-3-phosphate + CDP-1,2-diisoheptadecanoylglycerol <-> CMP + Diisoheptadecanoylphosphatidylglycerophosphate  (cytosol)
   Genes: 1601_._7_._peg_._1104

59. isoheptadecanoyl-Phosphatidylglycerophosphate phosphohydrolase (rxn10265_c), EC 3.1.3.27
   H2O + Diisoheptadecanoylphosphatidylglycerophosphate -> Phosphate + H+ + Diisoheptadecanoylphosphatidylglycerol  (cytosol)

60. isoheptadecanoyl-cardiolipin synthase (rxn10337_c)
   2 Diisoheptadecanoylphosphatidylglycerol -> Glycerol + Isoheptadecanoylcardiolipin (B. subtilis)  (cytosol)

61. isoheptadecanoyl-CDPdiacylglycerol-serine O-phosphatidyltransferase (rxn10226_c), EC 2.7.8.8
   L-Serine + CDP-1,2-diisoheptadecanoylglycerol -> CMP + 2 H+ + Diisoheptadecanoylphosphatidylserine  (cytosol)

62. isoheptadecanoyl-phosphatidylserine decarboxylase (rxn10232_c), EC 4.1.1.65
   2 H+ + Diisoheptadecanoylphosphatidylserine -> CO2 + Diisoheptadecanoylphosphatidylethanolamine  (cytosol)

63. 14-methyl-pentadecanoyl-ACP:[acyl-carrier-protein] transferase (rxn05456_c), EC 2.3.1.0
   CoA + 2 H+ + 14-methyl-pentadecanoyl-ACP <-> fa6coa + ACP  (cytosol)
   Genes: 1601_._7_._peg_._719

64. 3-methylbutanoyl-CoA:[acyl-carrier-protein] transferase (rxn05383_c), EC 2.3.1.0
   Isovaleryl-CoA + ACP <-> CoA + H+ + isovaleryl-ACP  (cytosol)
   Genes: 1601_._7_._peg_._719

65. 3-methylbutanoyl-ACP:malonyl-[acyl-carrier-protein] C-acyltransferase (decarboxylating) (rxn05384_c), EC 2.3.1.0
   Malonyl-acyl-carrierprotein- + isovaleryl-ACP -> CO2 + ACP + 5-methyl-3-oxo-hexanoyl-ACP  (cytosol)
   Genes: (1601_._7_._peg_._276 or 1601_._7_._peg_._721) and 1601_._7_._peg_._717

66. 5-methyl-3-oxo-hexanoyl-ACP:NADP+ oxidoreductase (rxn05385_c), EC 1.1.1.0
   NADPH + H+ + 5-methyl-3-oxo-hexanoyl-ACP -> NADP + 5-methyl-3-hydroxy-hexanoyl-ACP  (cytosol)

67. 5-methyl-3-hydroxy-hexanoyl-ACP hydro-lyase (rxn05386_c), EC 4.2.1.0
   5-methyl-3-hydroxy-hexanoyl-ACP -> H2O + 5-methyl-trans-hex-2-enoyl-ACP  (cytosol)

68. 5-methyl-trans-hex-2-enoyl-ACP:NAD+ oxidoreductase (A-specific) (rxn05439_c), EC 1.3.1.0
   NADH + H+ + 5-methyl-trans-hex-2-enoyl-ACP -> NAD + 5-methyl-hexanoyl-ACP  (cytosol)
   Genes: 1601_._7_._peg_._711

69. 5-methyl-hexanoyl-ACP:malonyl-[acyl-carrier-protein] C-acyltransferase (decarboxylating) (rxn05388_c), EC 2.3.1.0
   Malonyl-acyl-carrierprotein- + 5-methyl-hexanoyl-ACP -> CO2 + ACP + 7-methyl-3-oxo-octanoyl-ACP  (cytosol)
   Genes: (1601_._7_._peg_._276 or 1601_._7_._peg_._721) and 1601_._7_._peg_._717

70. 7-methyl-3-oxo-octanoyl-ACP:NADP+ oxidoreductase (rxn05389_c), EC 1.1.1.0
   NADPH + H+ + 7-methyl-3-oxo-octanoyl-ACP -> NADP + 7-methyl-3-hydroxy-octanoyl-ACP  (cytosol)

71. 7-methyl-3-hydroxy-octanoyl-ACP hydro-lyase (rxn05390_c), EC 4.2.1.0
   7-methyl-3-hydroxy-octanoyl-ACP -> H2O + 7-methyl-trans-oct-2-enoyl-ACP  (cytosol)

72. 7-methyl-trans-oct-2-enoyl-ACP:NAD+ oxidoreductase (A-specific) (rxn05440_c), EC 1.3.1.0
   NADH + H+ + 7-methyl-trans-oct-2-enoyl-ACP -> NAD + 7-methyl-octanoyl-ACP  (cytosol)
   Genes: 1601_._7_._peg_._711

73. 7-methyl-octanoyl-ACP:malonyl-[acyl-carrier-protein] C-acyltransferase (decarboxylating) (rxn05392_c), EC 2.3.1.0
   Malonyl-acyl-carrierprotein- + 7-methyl-octanoyl-ACP -> CO2 + ACP + 9-methyl-3-oxo-decanoyl-ACP  (cytosol)
   Genes: (1601_._7_._peg_._276 or 1601_._7_._peg_._721) and 1601_._7_._peg_._717

74. 9-methyl-3-oxo-decanoyl-ACP:NADP+ oxidoreductase (rxn05393_c), EC 1.1.1.0
   NADPH + H+ + 9-methyl-3-oxo-decanoyl-ACP -> NADP + 9-methyl-3-hydroxy-decanoyl-ACP  (cytosol)

75. 9-methyl-3-hydroxy-decanoyl-ACP hydro-lyase (rxn05394_c), EC 4.2.1.0
   9-methyl-3-hydroxy-decanoyl-ACP -> H2O + 9-methyl-trans-dec-2-enoyl-ACP  (cytosol)

76. 9-methyl-trans-dec-2-enoyl-ACP:NAD+ oxidoreductase (A-specific) (rxn05441_c), EC 1.3.1.0
   NADH + H+ + 9-methyl-trans-dec-2-enoyl-ACP -> NAD + 9-methyl-decanoyl-ACP  (cytosol)
   Genes: 1601_._7_._peg_._711

77. 9-methyl-decanoyl-ACP:malonyl-[acyl-carrier-protein] C-acyltransferase (decarboxylating) (rxn05396_c), EC 2.3.1.0
   Malonyl-acyl-carrierprotein- + 9-methyl-decanoyl-ACP -> CO2 + ACP + 11-methyl-3-oxo-dodecanoyl-ACP  (cytosol)
   Genes: (1601_._7_._peg_._276 or 1601_._7_._peg_._721) and 1601_._7_._peg_._717

78. 11-methyl-3-oxo-dodecanoyl-ACP:NADP+ oxidoreductase (rxn05397_c), EC 1.1.1.0
   NADPH + H+ + 11-methyl-3-oxo-dodecanoyl-ACP -> NADP + 11-methyl-3-hydroxy-dodecanoyl-ACP  (cytosol)

79. 11-methyl-3-hydroxy-dodecanoyl-ACP hydro-lyase (rxn05398_c), EC 4.2.1.0
   11-methyl-3-hydroxy-dodecanoyl-ACP -> H2O + 11-methyl-trans-dodec-2-enoyl-ACP  (cytosol)

80. 11-methyl-trans-dodec-2-enoyl-ACP:NAD+ oxidoreductase (A-specific) (rxn05442_c), EC 1.3.1.0
   NADH + H+ + 11-methyl-trans-dodec-2-enoyl-ACP -> NAD + 11-methyl-dodecanoyl-ACP  (cytosol)
   Genes: 1601_._7_._peg_._711

81. 11-methyl-dodecanoyl-ACP:malonyl-[acyl-carrier-protein] C-acyltransferase (decarboxylating) (rxn05400_c), EC 2.3.1.0
   Malonyl-acyl-carrierprotein- + 11-methyl-dodecanoyl-ACP -> CO2 + ACP + 13-methyl-3-oxo-tetra-decanoyl-ACP  (cytosol)
   Genes: (1601_._7_._peg_._276 or 1601_._7_._peg_._721) and 1601_._7_._peg_._717

82. 13-methyl-3-oxo-tetra-decanoyl-ACP:NADP+ oxidoreductase (rxn05401_c), EC 1.1.1.0
   NADPH + H+ + 13-methyl-3-oxo-tetra-decanoyl-ACP -> NADP + 13-methyl-3-hydroxy-tetra-decanoyl-ACP  (cytosol)

83. 13-methyl-3-hydroxy-tetra-decanoyl-ACP hydro-lyase (rxn05402_c), EC 4.2.1.0
   13-methyl-3-hydroxy-tetra-decanoyl-ACP -> H2O + 13-methyl-trans-tetra-dec-2-enoyl-ACP  (cytosol)

84. 13-methyl-trans-tetra-dec-2-enoyl-ACP:NAD+ oxidoreductase (A-specific) (rxn05443_c), EC 1.3.1.0
   NADH + H+ + 13-methyl-trans-tetra-dec-2-enoyl-ACP -> NAD + 13-methyl-tetra-decanoyl-ACP  (cytosol)
   Genes: 1601_._7_._peg_._711

85. 13-methyl-tetra-decanoyl-ACP:malonyl-[acyl-carrier-protein] C-acyltransferase (decarboxylating) (rxn05404_c), EC 2.3.1.0
   Malonyl-acyl-carrierprotein- + 13-methyl-tetra-decanoyl-ACP -> CO2 + ACP + 15-methyl-3-oxo-hexa-decanoyl-ACP  (cytosol)
   Genes: (1601_._7_._peg_._276 or 1601_._7_._peg_._721) and 1601_._7_._peg_._717

86. 15-methyl-3-oxo-hexa-decanoyl-ACP:NADP+ oxidoreductase (rxn05405_c), EC 1.1.1.0
   NADPH + H+ + 15-methyl-3-oxo-hexa-decanoyl-ACP -> NADP + 15-methyl-3-hydroxy-hexa-decanoyl-ACP  (cytosol)

87. 15-methyl-3-hydroxy-hexa-decanoyl-ACP hydro-lyase (rxn05406_c), EC 4.2.1.0
   15-methyl-3-hydroxy-hexa-decanoyl-ACP -> H2O + 15-methyl-trans-hexa-dec-2-enoyl-ACP  (cytosol)

88. 15-methyl-trans-hexa-dec-2-enoyl-ACP:NAD+ oxidoreductase (A-specific) (rxn05444_c), EC 1.3.1.0
   NADH + H+ + 15-methyl-trans-hexa-dec-2-enoyl-ACP -> NAD + 15-methyl-hexa-decanoyl-ACP  (cytosol)
   Genes: 1601_._7_._peg_._711

89. 4-methyl-3-oxo-hexanoyl-ACP:NADP+ oxidoreductase (rxn05360_c), EC 1.1.1.0
   NADPH + H+ + 4-methyl-3-oxo-hexanoyl-ACP -> NADP + 4-methyl-3-hydroxy-hexanoyl-ACP  (cytosol)

90. 4-methyl-3-hydroxy-hexanoyl-ACP hydro-lyase (rxn05361_c), EC 4.2.1.0
   4-methyl-3-hydroxy-hexanoyl-ACP -> H2O + 4-methyl-trans-hex-2-enoyl-ACP  (cytosol)

91. 4-methyl-trans-hex-2-enoyl-ACP:NAD+ oxidoreductase (A-specific) (rxn05433_c), EC 1.3.1.0
   NADH + H+ + 4-methyl-trans-hex-2-enoyl-ACP -> NAD + 4-methyl-hexanoyl-ACP  (cytosol)
   Genes: 1601_._7_._peg_._711

92. 4-methyl-hexanoyl-ACP:malonyl-[acyl-carrier-protein] C-acyltransferase (decarboxylating) (rxn05363_c), EC 2.3.1.0
   Malonyl-acyl-carrierprotein- + 4-methyl-hexanoyl-ACP -> CO2 + ACP + 6-methyl-3-oxo-octanoyl-ACP  (cytosol)
   Genes: (1601_._7_._peg_._276 or 1601_._7_._peg_._721) and 1601_._7_._peg_._717

93. 6-methyl-3-oxo-octanoyl-ACP:NADP+ oxidoreductase (rxn05364_c), EC 1.1.1.0
   NADPH + H+ + 6-methyl-3-oxo-octanoyl-ACP -> NADP + 6-methyl-3-hydroxy-octanoyl-ACP  (cytosol)

94. 6-methyl-3-hydroxy-octanoyl-ACP hydro-lyase (rxn05365_c), EC 4.2.1.0
   6-methyl-3-hydroxy-octanoyl-ACP -> H2O + 6-methyl-trans-oct-2-enoyl-ACP  (cytosol)

95. 6-methyl-trans-oct-2-enoyl-ACP:NAD+ oxidoreductase (A-specific) (rxn05434_c), EC 1.3.1.0
   NADH + H+ + 6-methyl-trans-oct-2-enoyl-ACP -> NAD + 6-methyl-octanoyl-ACP  (cytosol)
   Genes: 1601_._7_._peg_._711

96. 6-methyl-octanoyl-ACP:malonyl-[acyl-carrier-protein] C-acyltransferase (decarboxylating) (rxn05367_c), EC 2.3.1.0
   Malonyl-acyl-carrierprotein- + 6-methyl-octanoyl-ACP -> CO2 + ACP + 8-methyl-3-oxo-decanoyl-ACP  (cytosol)
   Genes: (1601_._7_._peg_._276 or 1601_._7_._peg_._721) and 1601_._7_._peg_._717

97. 8-methyl-3-oxo-decanoyl-ACP:NADP+ oxidoreductase (rxn05368_c), EC 1.1.1.0
   NADPH + H+ + 8-methyl-3-oxo-decanoyl-ACP -> NADP + 8-methyl-3-hydroxy-decanoyl-ACP  (cytosol)

98. 8-methyl-3-hydroxy-decanoyl-ACP hydro-lyase (rxn05369_c), EC 4.2.1.0
   8-methyl-3-hydroxy-decanoyl-ACP -> H2O + 8-methyl-trans-dec-2-enoyl-ACP  (cytosol)

99. 8-methyl-trans-dec-2-enoyl-ACP:NAD+ oxidoreductase (A-specific) (rxn05435_c), EC 1.3.1.0
   NADH + H+ + 8-methyl-trans-dec-2-enoyl-ACP -> NAD + 8-methyl-decanoyl-ACP  (cytosol)
   Genes: 1601_._7_._peg_._711

100. 8-methyl-decanoyl-ACP:malonyl-[acyl-carrier-protein] C-acyltransferase (decarboxylating) (rxn05371_c), EC 2.3.1.0
   Malonyl-acyl-carrierprotein- + 8-methyl-decanoyl-ACP -> CO2 + ACP + 10-methyl-3-oxo-dodecanoyl-ACP  (cytosol)
   Genes: (1601_._7_._peg_._276 or 1601_._7_._peg_._721) and 1601_._7_._peg_._717

101. 10-methyl-3-oxo-dodecanoyl-ACP:NADP+ oxidoreductase (rxn05372_c), EC 1.1.1.0
   NADPH + H+ + 10-methyl-3-oxo-dodecanoyl-ACP -> NADP + 10-methyl-3-hydroxy-dodecanoyl-ACP  (cytosol)

102. 10-methyl-3-hydroxy-dodecanoyl-ACP hydro-lyase (rxn05373_c), EC 4.2.1.0
   10-methyl-3-hydroxy-dodecanoyl-ACP -> H2O + 10-methyl-trans-dodec-2-enoyl-ACP  (cytosol)

103. 10-methyl-trans-dodec-2-enoyl-ACP:NAD+ oxidoreductase (A-specific) (rxn05436_c), EC 1.3.1.0
   NADH + H+ + 10-methyl-trans-dodec-2-enoyl-ACP -> NAD + 10-methyl-dodecanoyl-ACP  (cytosol)
   Genes: 1601_._7_._peg_._711

104. 10-methyl-dodecanoyl-ACP:malonyl-[acyl-carrier-protein] C-acyltransferase (decarboxylating) (rxn05375_c), EC 2.3.1.0
   Malonyl-acyl-carrierprotein- + 10-methyl-dodecanoyl-ACP -> CO2 + ACP + 12-methyl-3-oxo-tetra-decanoyl-ACP  (cytosol)
   Genes: (1601_._7_._peg_._276 or 1601_._7_._peg_._721) and 1601_._7_._peg_._717

105. 12-methyl-3-oxo-tetra-decanoyl-ACP:NADP+ oxidoreductase (rxn05376_c), EC 1.1.1.0
   NADPH + H+ + 12-methyl-3-oxo-tetra-decanoyl-ACP -> NADP + 12-methyl-3-hydroxy-tetra-decanoyl-ACP  (cytosol)

106. 12-methyl-3-hydroxy-tetra-decanoyl-ACP hydro-lyase (rxn05377_c), EC 4.2.1.0
   12-methyl-3-hydroxy-tetra-decanoyl-ACP -> H2O + 12-methyl-trans-tetra-dec-2-enoyl-ACP  (cytosol)

107. 12-methyl-trans-tetra-dec-2-enoyl-ACP:NAD+ oxidoreductase (A-specific) (rxn05437_c), EC 1.3.1.0
   NADH + H+ + 12-methyl-trans-tetra-dec-2-enoyl-ACP -> NAD + 12-methyl-tetra-decanoyl-ACP  (cytosol)
   Genes: 1601_._7_._peg_._711

108. 12-methyl-tetra-decanoyl-ACP:malonyl-[acyl-carrier-protein] C-acyltransferase (decarboxylating) (rxn05379_c), EC 2.3.1.0
   Malonyl-acyl-carrierprotein- + 12-methyl-tetra-decanoyl-ACP -> CO2 + ACP + 14-methyl-3-oxo-hexa-decanoyl-ACP  (cytosol)
   Genes: (1601_._7_._peg_._276 or 1601_._7_._peg_._721) and 1601_._7_._peg_._717

109. 14-methyl-3-oxo-hexa-decanoyl-ACP:NADP+ oxidoreductase (rxn05380_c), EC 1.1.1.0
   NADPH + H+ + 14-methyl-3-oxo-hexa-decanoyl-ACP -> NADP + 14-methyl-3-hydroxy-hexa-decanoyl-ACP  (cytosol)

110. 14-methyl-3-hydroxy-hexa-decanoyl-ACP hydro-lyase (rxn05381_c), EC 4.2.1.0
   14-methyl-3-hydroxy-hexa-decanoyl-ACP -> H2O + 14-methyl-trans-hexa-dec-2-enoyl-ACP  (cytosol)

111. 14-methyl-trans-hexa-dec-2-enoyl-ACP:NAD+ oxidoreductase (A-specific) (rxn05438_c), EC 1.3.1.0
   NADH + H+ + 14-methyl-trans-hexa-dec-2-enoyl-ACP -> NAD + 14-methyl-hexa-decanoyl-ACP  (cytosol)
   Genes: 1601_._7_._peg_._711

112. DNA replication (rxn13783_c)
   -> DNA replication  (cytosol)
   Genes: 1601_._7_._peg_._1244 and 1601_._7_._peg_._1348 and 1601_._7_._peg_._1363 and 1601_._7_._peg_._1605 and 1601_._7_._peg_._1614 and 1601_._7_._peg_._1615 and 1601_._7_._peg_._1658 and 1601_._7_._peg_._1664 and 1601_._7_._peg_._1914 and 1601_._7_._peg_._2131 and 1601_._7_._peg_._2132 and 1601_._7_._peg_._2150 and 1601_._7_._peg_._2233 and 1601_._7_._peg_._2235 and 1601_._7_._peg_._2236 and 1601_._7_._peg_._2239 and 1601_._7_._peg_._2240 and 1601_._7_._peg_._484 and 1601_._7_._peg_._829

113. O-Succinylbenzoyl-CoA 1,4-dihydroxy-2-naphthoate-lyase (rxn02898_c), EC 4.1.3.36
   Succinylbenzoyl-CoA -> CoA + 1-4-Dihydroxy-2-naphthoate  (cytosol)
   Genes: 1601_._7_._peg_._597

114. ATP:D-ribose-5-phosphate 1-phosphotransferase (rxn00771_c), EC 2.7.1.18
   ATP + H+ + ribose-5-phosphate <-> ADP + Ribose 1,5-bisphosphate  (cytosol)
   Genes: 1601_._7_._peg_._1755

115. rxn03463 (rxn03463_c), EC 2.4.99.8
   CMP-N-acetylneuraminate + GT1a <-> CMP + H+ + GQ1  (cytosol)
   Genes: 1601_._7_._peg_._1214

116. Lactose galactohydrolase (rxn00816_c), EC 3.2.1.108, 3.2.1.23
   H2O + LACT <-> D-Glucose + Galactose  (cytosol)
   Genes: 1601_._7_._peg_._126 or 1601_._7_._peg_._126

117. Maltodextrin glucosidase (maltopentaose) (rxn08934_c)
   H2O + Maltopentaose <-> D-Glucose + Maltotetraose  (cytosol)
   Genes: 1601_._7_._peg_._218

118. Maltodextrin glucosidase (maltohexaose) (rxn08935_c)
   H2O + Maltohexaose <-> D-Glucose + Maltopentaose  (cytosol)
   Genes: 1601_._7_._peg_._218

119. Maltodextrin glucosidase (maltotetraose) (rxn08933_c)
   H2O + Maltotetraose <-> D-Glucose + Amylotriose  (cytosol)
   Genes: 1601_._7_._peg_._218

120. D-glucose aldose-ketose-isomerase (rxn00223_c), EC 5.3.1.5
   D-Glucose <-> D-Fructose  (cytosol)
   Genes: 1601_._7_._peg_._1120

121. ATP:D-fructose 6-phosphotransferase (rxn00547_c), EC 2.7.1.1, 2.7.1.4
   ATP + D-Fructose <-> ADP + H+ + D-fructose-6-phosphate  (cytosol)
   Genes: 1601_._7_._peg_._510

122. ITP:D-fructose-6-phosphate 1-phosphotransferase (rxn00557_c), EC 2.7.1.11
   ITP + D-fructose-6-phosphate <-> H+ + IDP + D-fructose-1,6-bisphosphate  (cytosol)
   Genes: 1601_._7_._peg_._1013 or 1601_._7_._peg_._2171

123. UTP:D-fructose-6-phosphate 1-phosphotransferase (rxn00556_c), EC 2.7.1.11
   UTP + D-fructose-6-phosphate <-> UDP + H+ + D-fructose-1,6-bisphosphate  (cytosol)
   Genes: 1601_._7_._peg_._1013 or 1601_._7_._peg_._2171

124. ADP:D-fructose-6-phosphate 1-phosphotransferase (rxn04043_c), EC 2.7.1.146
   ADP + D-fructose-6-phosphate <-> AMP + 2 H+ + D-fructose-1,6-bisphosphate  (cytosol)
   Genes: 1601_._7_._peg_._1274 or 1601_._7_._peg_._947

125. CTP:D-fructose-6-phosphate 1-phosphotransferase (rxn00554_c), EC 2.7.1.11
   CTP + D-fructose-6-phosphate <-> H+ + CDP + D-fructose-1,6-bisphosphate  (cytosol)
   Genes: 1601_._7_._peg_._1013 or 1601_._7_._peg_._2171

126. D-Mannitol-1-phosphate:NAD+ 5-oxidoreductase (rxn00546_c), EC 1.1.1.17
   NAD + D-mannitol-1-phosphate <-> NADH + H+ + D-fructose-6-phosphate  (cytosol)
   Genes: 1601_._7_._peg_._377 or 1601_._7_._peg_._377

127. D-mannose-6-phosphate aldose-ketose-isomerase (rxn00559_c), EC 5.3.1.8
   D-mannose-6-phosphate <-> D-fructose-6-phosphate  (cytosol)
   Genes: 1601_._7_._peg_._1760

128. D-glucose-6-phosphate aldose-ketose-isomerase (rxn00558_c), EC 5.3.1.9
   D-glucose-6-phosphate <-> D-fructose-6-phosphate  (cytosol)
   Genes: 1601_._7_._peg_._1120

129. beta-D-fructose-2,6-bisphosphate 2-phosphohydrolase (rxn00550_c), EC 3.1.3.46
   H2O + D-Fructose 2,6-bisphosphate <-> Phosphate + 2 H+ + D-fructose-6-phosphate  (cytosol)
   Genes: 1601_._7_._peg_._566

130. Maltodextrin glucosidase (maltoheptaose) (rxn08936_c)
   H2O + Maltoheptaose <-> D-Glucose + Maltohexaose  (cytosol)
   Genes: 1601_._7_._peg_._218

131. Gal-beta1->3GalNAc-beta1->4Gal-beta1->4Glc-beta1->1'Cer galactohydrolase (rxn03462_c), EC 3.2.1.23
   H2O + GA1 <-> Galactose + GA2  (cytosol)
   Genes: 1601_._7_._peg_._126

132. ATP:nucleoside-phosphate phosphotransferase (rxn05814_c), EC 2.7.4.4
   ATP + Nucleoside phosphate <-> ADP + NDP  (cytosol)
   Genes: 1601_._7_._peg_._1366

133. myristoyl-lipoteichoic acid synthesis (n=24), unlinked, D-alanine substituted (rxn10317_c)
   24 ATP + 24 D-Alanine + Myristoyllipoteichoic acid (n=24), linked, unsubstituted -> 24 PPi + 24 AMP + 50 H+ + Myristoyllipoteichoic acid (n=24), linked, D-alanine substituted  (cytosol)
   Genes: 1601_._7_._peg_._1095

134. diacylglycerol kinase (n-C14:1) (rxn08296_c), EC 2.7.1.107
   ATP + 1,2-Diacyl-sn-glycerol ditetradec-7-enoyl <-> ADP + 1,2-ditetradec-7-enoyl-sn-glycerol 3-phosphate  (cytosol)
   Genes: 1601_._7_._peg_._1957

135. CDP-diacylglycerol synthetase (n-C14:1) (rxn08308_c), EC 2.7.7.41
   CTP + 1,2-ditetradec-7-enoyl-sn-glycerol 3-phosphate <-> PPi + H+ + CDP-1,2-ditetradec-7-enoylglycerol  (cytosol)
   Genes: 1601_._7_._peg_._1046

136. Phosphatidylglycerol synthase (n-C14:1) (rxn09110_c), EC 2.7.8.5
   Glycerol-3-phosphate + CDP-1,2-ditetradec-7-enoylglycerol <-> CMP + Phosphatidylglycerophosphate ditetradec-7-enoyl  (cytosol)
   Genes: 1601_._7_._peg_._1104

137. O3-acetyl-L-serine:thiosulfate 2-amino-2-carboxyethyltransferase (reducing, L-cysteine-forming) (rxn05733_c), EC 2.5.1.47, 2.5.1.49
   H2S2O3 + O-Acetyl-L-serine + trdrd -> Acetate + H+ + Sulfite + L-Cysteine + trdox  (cytosol)
   Genes: 1601_._7_._peg_._1583

138. NADH dehydrogenase (menaquinone-8 & 0 protons) (rxn08971_c), EC 1.6.5.3
   NADH + H+ + Menaquinone 8 -> NAD + Menaquinol 8  (cytosol)
   Genes: 1601_._7_._peg_._1483 or 1601_._7_._peg_._506 or 1601_._7_._peg_._589